One subsystem of iFF708 (Sophlechim/Modelagem-in-silico-de-plataformas-microbianas-em-escala-gen-mica), a genome-scale metabolic model of Saccharomyces cerevisiae S288C: 20 reactions and 18 genes.

- S-adenosyl-L-methionine_C15H22N6O5S <-> S-adenosylmethioninamine_C14H23N6O3S + CO2_CO2 in the cytosol. S-adenosylmethionine decarboxylase proenzyme (EC 4.1.1.50), encoded by SPE2 [YOL052C].
- 2 ATP_C10H16N5O13P3 + L-glutamine_C5H10N2O3 + CO2_CO2 -> L-glutamate_C5H9NO4 + phosphate_H3O4P + carbamoyl phosphate_CH4NO5P + 2 ADP_C10H15N5O10P2 in the cytosol. Glutamine-dependent carbamoyl-phosphate synthase (EC 6.3.5.5), encoded by URA2 [YJL130C].
- L-ornithine_C5H12N2O2 + carbamoyl phosphate_CH4NO5P -> phosphate_H3O4P + L-citrulline_C6H13N3O3 in the cytosol. Ornithine carbamoyltransferase (EC 2.1.3.3), encoded by ARG3 [YJL088W].
- L-aspartate_C4H7NO4 + L-citrulline_C6H13N3O3 + ATP_C10H16N5O13P3 <-> diphosphate_H4O7P2 + N-(L-arginino)succinate_C10H18N4O6 + AMP_C10H14N5O7P in the cytosol. Argininosuccinate synthase (EC 6.3.4.5), encoded by ARG1 [YOL058W].
- N-(L-arginino)succinate_C10H18N4O6 <-> fumarate_C4H4O4 + L-arginine_C6H14N4O2 in the cytosol. Argininosuccinate lyase (EC 4.3.2.1), encoded by ARG4 [YHR018C].
- L-arginine_C6H14N4O2 -> urea_CH4N2O + L-ornithine_C5H12N2O2 in the cytosol. Arginase (EC 3.5.3.1), encoded by CAR1 [YPL111W].
- L-ornithine_C5H12N2O2 -> putrescine_C4H12N2 + CO2_CO2 in the cytosol. Ornithine decarboxylase (EC 4.1.1.17), encoded by SPE1 [YKL184W].
- 2 ATP_C10H16N5O13P3 + L-glutamine_C5H10N2O3 + CO2_CO2 -> L-glutamate_C5H9NO4 + phosphate_H3O4P + carbamoyl phosphate_CH4NO5P + 2 ADP_C10H15N5O10P2 in the cytosol. Carbamoyl-phosphate synthase arginine-specific large chain (EC 6.3.5.5), encoded by CPA2 [YJR109C].
- putrescine_C4H12N2 + S-adenosyl-L-methionine_C15H22N6O5S -> 5'-S-methyl-5'-thioadenosine_C11H15N5O3S + spermidine_C7H19N3 in the cytosol. Spermidine synthase (EC 2.5.1.16), encoded by SPE3 [YPR069C].
- S-adenosylmethioninamine_C14H23N6O3S + spermidine_C7H19N3 -> 5'-S-methyl-5'-thioadenosine_C11H15N5O3S + spermine_C10H26N4 in the cytosol. Spermine synthase (EC 2.5.1.22), encoded by SPE4 [YLR146C].
- ubiquinone-9_C54H82O4 [mitochondrion] + spermidine_C7H19N3 [cytosol] -> trimethylenediamine_C3H10N2 [cytosol] + ubiquinols_C14H20O4 [mitochondrion]. Deoxyhypusine synthase (EC 2.5.1.46), encoded by DYS1 [YHR068W].
- L-ornithine_C5H12N2O2 + 2-oxoglutarate_C5H6O5 -> L-glutamate_C5H9NO4 + L-glutamate 5-semialdehyde_C5H9NO3 in the cytosol. Ornithine aminotransferase (EC 2.6.1.13), encoded by CAR2 [YLR438W].
- 4-guanidinobutanamide_C5H12N4O -> NH3_H3N + 4-guanidinobutanoate_C5H11N3O2 in the cytosol. Probable glutamyl-tRNA(Gln) amidotransferase subunit A, mitochondrial (EC 6.3.5.-), encoded by HER2 [YMR293C].
- L-asparagine_C4H8N2O3 -> L-aspartate_C4H7NO4 + NH3_H3N in the cytosol. L-asparaginase 2 (EC 3.5.1.1), encoded by ASP3-2 [YLR157C].
- 4-guanidinobutanamide_C5H12N4O -> NH3_H3N + 4-guanidinobutanoate_C5H11N3O2 in the cytosol. Probable amidase (EC 3.5.1.4), encoded by AMD2 [YDR242W].
- glutamate_C5H9NO4 + acetyl-CoA_C23H38N7O17P3S -> N-acetyl-L-glutamate_C7H11NO5 + coenzyme A_C21H36N7O16P3S in the mitochondrion. Amino-acid acetyltransferase (EC 2.3.1.1), encoded by ARG7 [YMR062C].
- N-acetyl-L-glutamate_C7H11NO5 + ATP_C10H16N5O13P3 -> ADP_C10H15N5O10P2 + N-acetyl-L-gamma-glutamyl phosphate_C7H12NO8P in the mitochondrion. Acetylglutamate kinase (EC 2.7.2.8), encoded by ARG56 [YER069W].
- N-acetyl-L-gamma-glutamyl phosphate_C7H12NO8P + NADPH_C21H30N7O17P3 -> phosphate_H3O4P + N-acetyl-L-glutamate 5-semialdehyde_C7H11NO4 + NADP(+)_C21H28N7O17P3 in the mitochondrion. N-acetyl-gamma-glutamyl-phosphate reductase (EC 1.2.1.38), encoded by ARG56 [YER069W].
- glutamate_C5H9NO4 + N-acetyl-L-glutamate 5-semialdehyde_C7H11NO4 -> 2-oxoglutarate_C5H6O5 + N2-acetyl-L-ornithine_C7H14N2O3 in the mitochondrion. Acetylornithine aminotransferase, mitochondrial (EC 2.6.1.11), encoded by ARG8 [YOL140W].
- glutamate_C5H9NO4 + N2-acetyl-L-ornithine_C7H14N2O3 -> N-acetyl-L-glutamate_C7H11NO5 + L-ornithine_C5H12N2O2 in the mitochondrion. Glutamate N-acetyltransferase (EC 2.3.1.35), encoded by ARG7 [YMR062C].

Genes: URA2, SPE4, SPE3, SPE2, SPE1, HER2, DYS1, CPA2, ASP3-2, AMD2, ARG8, ARG3, ARG4, ARG1, ARG56, ARG7, CAR2, CAR1

Subsystem: Arginine metabolism